Alcanivorax-pacificus (paromita98/RECONSTRUCTION-OF-GENOME-SCALE-METABOLIC-MODEL): guanosine nucleotides degradation III
Organism: Isoalcanivorax pacificus
26 reactions.

- H2O + AMP -> Phosphate + Adenosine in the cytosol. Adenosine 5'-monophosphate phosphohydrolase (EC 3.1.3.5), no gene assigned.
- Phosphate + Adenosine <-> Adenine + Ribose 1-phosphate in the cytosol. Adenosine:phosphate alpha-D-ribosyltransferase (EC 2.4.2.1), no gene assigned.
- Phosphate + Deoxyadenosine <-> Adenine + deoxyribose-1-phosphate in the cytosol. Deoxyadenosine:orthophosphate ribosyltransferase (EC 2.4.2.1), no gene assigned.
- Phosphate + Deoxyguanosine <-> Guanine + deoxyribose-1-phosphate in the cytosol. Deoxyguanosine:orthophosphate ribosyltransferase (EC 2.4.2.1), no gene assigned.
- Phosphate + Guanosine <-> Ribose 1-phosphate + Guanine in the cytosol. guanosine:phosphate alpha-D-ribosyltransferase (EC 2.4.2.1), no gene assigned.
- Phosphate + Inosine <-> Ribose 1-phosphate + HYXN in the cytosol. inosine:phosphate alpha-D-ribosyltransferase (EC 2.4.2.1), no gene assigned.
- Phosphate + Deoxyinosine <-> HYXN + deoxyribose-1-phosphate in the cytosol. Deoxyinosine:orthophosphate ribosyltransferase (EC 2.4.2.1), no gene assigned.
- Phosphate + Deoxyuridine <-> Uracil + deoxyribose-1-phosphate in the cytosol. deoxyuridine:orthophosphate 2-deoxy-D-ribosyltransferase (EC 2.4.2.1), no gene assigned.
- Phosphate + Nebularine <-> Ribose 1-phosphate + Purine in the cytosol. purine-nucleoside:phosphate ribosyltransferase (EC 2.4.2.1), no gene assigned.
- H2O + CMP -> Phosphate + Cytidine in the cytosol. Cytidine-5'-monophosphate phosphohydrolase (EC 3.1.3.5), no gene assigned.
- H2O + UMP -> Phosphate + Uridine in the cytosol. Uridine 5'-monophosphate phosphohydrolase (EC 3.1.3.5), no gene assigned.
- H2O + IMP -> Phosphate + Inosine in the cytosol. Inosine 5'-monophosphate phosphohydrolase (EC 3.1.3.5), no gene assigned.
- H2O + GMP -> Phosphate + Guanosine in the cytosol. Guanosine 5'-monophosphate phosphohydrolase (EC 3.1.3.5), no gene assigned.
- H2O + dTMP -> Phosphate + Thymidine in the cytosol. Thymidylate 5'-phosphohydrolase (EC 3.1.3.5), no gene assigned.
- H2O + dCMP -> Phosphate + Deoxycytidine in the cytosol. 2'-Deoxycytidine 5'-monophosphate phosphohydrolase (EC 3.1.3.5), no gene assigned.
- H2O + dGMP -> Phosphate + Deoxyguanosine in the cytosol. 2'-Deoxyguanosine 5'-monophosphate phosphohydrolase (EC 3.1.3.5), no gene assigned.
- H2O + dAMP -> Phosphate + Deoxyadenosine in the cytosol. 2'-Deoxyadenosine 5'-monophosphate phosphohydrolase (EC 3.1.3.5), no gene assigned.
- H2O + dUMP -> Phosphate + Deoxyuridine in the cytosol. 2'-Deoxyuridine 5'-monophosphate phosphohydrolase (EC 3.1.3.5), no gene assigned.
- H2O + Nicotinamide ribonucleotide -> Phosphate + N-Ribosylnicotinamide in the cytosol. Nicotinamide ribonucleotide phosphohydrolase (EC 3.1.3.5), no gene assigned.
- Phosphate + N-Ribosylnicotinamide -> H+ + Ribose 1-phosphate + Nicotinamide in the cytosol. N-Ribosylnicotinamide:orthophosphate ribosyltransferase (EC 2.4.2.1), no gene assigned.
- H2O + XMP -> Phosphate + Xanthosine in the cytosol. Xanthosine 5'-phosphate phosphohydrolase (EC 3.1.3.5), no gene assigned.
- Phosphate + Xanthosine -> Ribose 1-phosphate + XAN in the cytosol. Xanthosine:orthophosphate ribosyltransferase (EC 2.4.2.1), no gene assigned.
- H2O + Nicotinate ribonucleotide -> Phosphate + Nicotinate D-ribonucleoside in the cytosol. Nicotinate D-ribonucleotide phosphohydrolase (EC 3.1.3.5), no gene assigned.
- Phosphate + Nicotinate D-ribonucleoside -> H+ + Ribose 1-phosphate + Niacin in the cytosol. Nicotinate D-ribonucleoside:orthophosphate ribosyltransferase (EC 2.4.2.1), no gene assigned.
- H2O + 5'-Ribonucleotide -> Phosphate + H+ + Ribonucleoside in the cytosol. 5'-ribonucleotide phosphohydrolase (EC 3.1.3.5), no gene assigned.
- H2O + dIMP -> Phosphate + Deoxyinosine in the cytosol. 5'-nucleotidase (dIMP) (EC 3.1.3.5), no gene assigned.